A KEGG organism pathway
Organism: Lysobacter antibioticus 76 (Prokaryotes > Bacteria > other Gammaproteobacteria > Lysobacter)
The steps and any description are KEGG's general ones. This genome's genes are matched to them by orthology.

[Reaction sequence 1]
1. GTP => 2,5-Diamino-6-(5-phospho-D-ribosylamino)pyrimidin-4(3H)-one. GTP + 4 H2O <=> Formate + 2,5-Diamino-6-(5-phospho-D-ribosylamino)pyrimidin-4(3H)-one + 2 Orthophosphate (R00425, EC 3.5.4.25). Catalysed by 3,4-dihydroxy 2-butanone 4-phosphate synthase / GTP cyclohydrolase II: ribB (LA76x_1153).
2. 2,5-Diamino-6-(5-phospho-D-ribosylamino)pyrimidin-4(3H)-one => 5-Amino-6-(5'-phosphoribosylamino)uracil. 2,5-Diamino-6-(5-phospho-D-ribosylamino)pyrimidin-4(3H)-one + H2O <=> 5-Amino-6-(5'-phosphoribosylamino)uracil + Ammonia (R03459, EC 3.5.4.26). Catalysed by diaminohydroxyphosphoribosylaminopyrimidine deaminase / 5-amino-6-(5-phosphoribosylamino)uracil reductase: ribD (LA76x_1150).
3. 5-Amino-6-(5'-phosphoribosylamino)uracil => 5-Amino-6-(5'-phospho-D-ribitylamino)uracil. 5-Amino-6-(5'-phospho-D-ribitylamino)uracil + NADP+ <=> 5-Amino-6-(5'-phosphoribosylamino)uracil + NADPH + H+ (R03458, EC 1.1.1.193). Catalysed by diaminohydroxyphosphoribosylaminopyrimidine deaminase / 5-amino-6-(5-phosphoribosylamino)uracil reductase: ribD.
4. 5-Amino-6-(5'-phospho-D-ribitylamino)uracil => 5-Amino-6-(1-D-ribitylamino)uracil. 5-Amino-6-(5'-phospho-D-ribitylamino)uracil + H2O <=> 5-Amino-6-(1-D-ribitylamino)uracil + Orthophosphate (R07280, EC 3.1.3.104). Catalysed by FMN hydrolase / 5-amino-6-(5-phospho-D-ribitylamino)uracil phosphatase: LA76x_0862.
5. New starting compound: D-Ribulose 5-phosphate => L-3,4-Dihydroxybutan-2-one 4-phosphate. D-Ribulose 5-phosphate <=> L-3,4-Dihydroxybutan-2-one 4-phosphate + Formate (R07281, EC 4.1.99.12). Catalysed by 3,4-dihydroxy 2-butanone 4-phosphate synthase / GTP cyclohydrolase II: ribB.
6. 5-Amino-6-(1-D-ribitylamino)uracil + L-3,4-Dihydroxybutan-2-one 4-phosphate => 6,7-Dimethyl-8-(D-ribityl)lumazine. 5-Amino-6-(1-D-ribitylamino)uracil + L-3,4-Dihydroxybutan-2-one 4-phosphate <=> 6,7-Dimethyl-8-(D-ribityl)lumazine + 2 H2O + Orthophosphate (R04457, EC 2.5.1.78). Catalysed by 6,7-dimethyl-8-ribityllumazine synthase: ribH (LA76x_1154).
7. 6,7-Dimethyl-8-(D-ribityl)lumazine => Riboflavin. 2 6,7-Dimethyl-8-(D-ribityl)lumazine <=> Riboflavin + 5-Amino-6-(1-D-ribitylamino)uracil (R00066, EC 2.5.1.9). Catalysed by riboflavin synthase: ribE (LA76x_1152).
8. Riboflavin => FMN. ATP + Riboflavin <=> ADP + FMN (R00549, EC 2.7.1.26). Catalysed by riboflavin kinase / FMN adenylyltransferase: ribF (LA76x_1989).
9. FMN => FAD. ATP + FMN <=> Diphosphate + FAD (R00161, EC 2.7.7.2). Catalysed by riboflavin kinase / FMN adenylyltransferase: ribF.

[Further reactions]
* FMN => Riboflavin. FMN + H2O <=> Riboflavin + Orthophosphate (R00548, EC 3.1.3.102). Catalysed by FMN hydrolase / 5-amino-6-(5-phospho-D-ribitylamino)uracil phosphatase: LA76x_0862.
* Dimethylallyl diphosphate => Dimethylallyl phosphate. Dimethylallyl diphosphate + H2O <=> Dimethylallyl phosphate + Orthophosphate (R12896, EC 3.6.1.-). Catalysed by ADP-ribose diphosphatase: LA76x_4006.

[Compounds on the reference map, across all species]
FAD; GTP; FMN; D-Ribulose 5-phosphate; Dimethylallyl diphosphate; Riboflavin; Ribitol; Reduced riboflavin; 5-Amino-6-(5'-phosphoribosylamino)uracil; 2,5-Diamino-6-(5-phospho-D-ribosylamino)pyrimidin-4(3H)-one; FADH2; Prenol; Lumichrome; Reduced FMN; Dimethylbenzimidazole; 6,7-Dimethyl-8-(D-ribityl)lumazine; 5-Amino-6-(5'-phospho-D-ribitylamino)uracil; 5-Amino-6-(1-D-ribitylamino)uracil; 7-Hydroxy-6-methyl-8-ribityllumazine; L-3,4-Dihydroxybutan-2-one 4-phosphate; 2-Amino-5-formylamino-6-(5-phospho-D-ribosylamino)pyrimidin-4(3H)-one; 2,5-Diamino-6-(5-phospho-D-ribitylamino)pyrimidin-4(3H)-one; Dimethylallyl phosphate; Prenylated FMNH2

Name of this pathway: Riboflavin metabolism - Lysobacter antibioticus 76
KEGG pathway lab00740
Class: Metabolism > Metabolism of cofactors and vitamins

[Modules complete in this genome]
* Riboflavin biosynthesis, plants and bacteria, GTP => riboflavin/FMN/FAD (M00125)

[Related pathways]
* Pentose phosphate pathway; Pentose and glucuronate interconversions; Purine metabolism; Porphyrin metabolism; Terpenoid backbone biosynthesis
